Pseudomonas_E_sp__S8_bc07__testmultiplegenomes_RAST_fbamodel_SEED_model (TheMEMOLab/SalmonMicrobialGenomeAtlas_SMGA): Transport (part 2 of 2)
Organism: an organism or community that the file does not name
178 reactions and 335 genes.
The model file names no subsystems; reactions are grouped by the subsystem or pathway that their identifiers have in BiGG, VMH, KEGG or MetaCyc, so a group may be only a fragment of its pathway.

- H+ [extracellular_0] + Cytosine [extracellular_0] ⇌ H+ [cytosol_0] + Cytosine [cytosol_0]. cytosine transport in via proton symport, encoded by Pseudomonas_E_sp._S8_bc07__testmultiplegenomes.RAST.CDS.467 or ((Pseudomonas_E_sp._S8_bc07__testmultiplegenomes.RAST.CDS.6908 or Pseudomonas_E_sp._S8_bc07__testmultiplegenomes.RAST.CDS.1610) and (Pseudomonas_E_sp._S8_bc07__testmultiplegenomes.RAST.CDS.1756 or Pseudomonas_E_sp._S8_bc07__testmultiplegenomes.RAST.CDS.4066 or Pseudomonas_E_sp._S8_bc07__testmultiplegenomes.RAST.CDS.1769 or Pseudomonas_E_sp._S8_bc07__testmultiplegenomes.RAST.CDS.1757 or Pseudomonas_E_sp._S8_bc07__testmultiplegenomes.RAST.CDS.6489)).
- H2O [cytosol_0] + ATP [cytosol_0] + L-Aspartate [extracellular_0] → ADP [cytosol_0] + Phosphate [cytosol_0] + L-Aspartate [cytosol_0] + H+ [cytosol_0]. ATP phosphohydrolase polar amino acid importing (EC 3.6.3.21), encoded by Pseudomonas_E_sp._S8_bc07__testmultiplegenomes.RAST.CDS.5899 or (Pseudomonas_E_sp._S8_bc07__testmultiplegenomes.RAST.CDS.5901 or Pseudomonas_E_sp._S8_bc07__testmultiplegenomes.RAST.CDS.5902) or Pseudomonas_E_sp._S8_bc07__testmultiplegenomes.RAST.CDS.5900 or (Pseudomonas_E_sp._S8_bc07__testmultiplegenomes.RAST.CDS.4980 or Pseudomonas_E_sp._S8_bc07__testmultiplegenomes.RAST.CDS.5903).
- H+ [extracellular_0] + D-Galactonate [extracellular_0] ⇌ H+ [cytosol_0] + D-Galactonate [cytosol_0]. D-galactonate transport via proton symport (periplasm), encoded by Pseudomonas_E_sp._S8_bc07__testmultiplegenomes.RAST.CDS.6506.
- H2O [cytosol_0] + ATP [cytosol_0] + K+ [extracellular_0] → ADP [cytosol_0] + Phosphate [cytosol_0] + H+ [cytosol_0] + K+ [cytosol_0]. K plus importing ATPase (EC 3.6.3.10, 3.6.3.12, 7.2.2.d), encoded by Pseudomonas_E_sp._S8_bc07__testmultiplegenomes.RAST.CDS.6616 or Pseudomonas_E_sp._S8_bc07__testmultiplegenomes.RAST.CDS.6617 or Pseudomonas_E_sp._S8_bc07__testmultiplegenomes.RAST.CDS.6615.
- H+ [extracellular_0] + Thiamin [extracellular_0] ⇌ H+ [cytosol_0] + Thiamin [cytosol_0]. Thiamine transporter, encoded by Pseudomonas_E_sp._S8_bc07__testmultiplegenomes.RAST.CDS.467.
- Fe2+ [cytosol_0] ⇌ Fe2+ [extracellular_0]. iron (II) transport via diffusion (extracellular to periplasm), encoded by Pseudomonas_E_sp._S8_bc07__testmultiplegenomes.RAST.CDS.1181.
- H2O [cytosol_0] + ATP [cytosol_0] + Maltose [extracellular_0] → ADP [cytosol_0] + Phosphate [cytosol_0] + H+ [cytosol_0] + Maltose [cytosol_0]. Maltose-ABC transport (EC 3.6.3.18, 3.6.3.19, 3.A.1.1.-), encoded by Pseudomonas_E_sp._S8_bc07__testmultiplegenomes.RAST.CDS.2518 or Pseudomonas_E_sp._S8_bc07__testmultiplegenomes.RAST.CDS.2517.
- H+ [extracellular_0] + Acetoacetate [extracellular_0] ⇌ H+ [cytosol_0] + Acetoacetate [cytosol_0]. acetoacetate transport via proton symport, encoded by Pseudomonas_E_sp._S8_bc07__testmultiplegenomes.RAST.CDS.5591.
- H+ [extracellular_0] + Butyrate [extracellular_0] ⇌ H+ [cytosol_0] + Butyrate [cytosol_0]. Butyrate transport via proton symport reversible, encoded by Pseudomonas_E_sp._S8_bc07__testmultiplegenomes.RAST.CDS.5591.
- H2O [cytosol_0] + ATP [cytosol_0] + Isethionate [extracellular_0] → ADP [cytosol_0] + Phosphate [cytosol_0] + H+ [cytosol_0] + Isethionate [cytosol_0]. Isethionate transport via ABC system, encoded by (Pseudomonas_E_sp._S8_bc07__testmultiplegenomes.RAST.CDS.4861 or Pseudomonas_E_sp._S8_bc07__testmultiplegenomes.RAST.CDS.1059) or (Pseudomonas_E_sp._S8_bc07__testmultiplegenomes.RAST.CDS.4230 and (Pseudomonas_E_sp._S8_bc07__testmultiplegenomes.RAST.CDS.4229 or Pseudomonas_E_sp._S8_bc07__testmultiplegenomes.RAST.CDS.2584 or Pseudomonas_E_sp._S8_bc07__testmultiplegenomes.RAST.CDS.1599)) or (Pseudomonas_E_sp._S8_bc07__testmultiplegenomes.RAST.CDS.4863 or Pseudomonas_E_sp._S8_bc07__testmultiplegenomes.RAST.CDS.4865 or Pseudomonas_E_sp._S8_bc07__testmultiplegenomes.RAST.CDS.4864) or Pseudomonas_E_sp._S8_bc07__testmultiplegenomes.RAST.CDS.4866.
- H2O [cytosol_0] + ATP [cytosol_0] + butanesulfonate [extracellular_0] → ADP [cytosol_0] + Phosphate [cytosol_0] + H+ [cytosol_0] + butanesulfonate [cytosol_0]. butanesulfonate transport via ABC system, encoded by (Pseudomonas_E_sp._S8_bc07__testmultiplegenomes.RAST.CDS.1059 or Pseudomonas_E_sp._S8_bc07__testmultiplegenomes.RAST.CDS.4861) or ((Pseudomonas_E_sp._S8_bc07__testmultiplegenomes.RAST.CDS.2584 or Pseudomonas_E_sp._S8_bc07__testmultiplegenomes.RAST.CDS.1599 or Pseudomonas_E_sp._S8_bc07__testmultiplegenomes.RAST.CDS.4229) and Pseudomonas_E_sp._S8_bc07__testmultiplegenomes.RAST.CDS.4230) or (Pseudomonas_E_sp._S8_bc07__testmultiplegenomes.RAST.CDS.4864 or Pseudomonas_E_sp._S8_bc07__testmultiplegenomes.RAST.CDS.4865 or Pseudomonas_E_sp._S8_bc07__testmultiplegenomes.RAST.CDS.4863) or Pseudomonas_E_sp._S8_bc07__testmultiplegenomes.RAST.CDS.4866.
- H2O [cytosol_0] + ATP [cytosol_0] + BET [extracellular_0] → ADP [cytosol_0] + Phosphate [cytosol_0] + H+ [cytosol_0] + BET [cytosol_0]. Glycine betaine transport via ABC system (EC 3.A.1.12.-), encoded by Pseudomonas_E_sp._S8_bc07__testmultiplegenomes.RAST.CDS.2627 or Pseudomonas_E_sp._S8_bc07__testmultiplegenomes.RAST.CDS.2626.
- H+ [extracellular_0] + BET [extracellular_0] ⇌ H+ [cytosol_0] + BET [cytosol_0]. Glycine betaine transport via proton symport reversible (EC 2.A.1.6.-), encoded by Pseudomonas_E_sp._S8_bc07__testmultiplegenomes.RAST.CDS.4640 or Pseudomonas_E_sp._S8_bc07__testmultiplegenomes.RAST.CDS.5593 or Pseudomonas_E_sp._S8_bc07__testmultiplegenomes.RAST.CDS.1004.
- L-Alanine [extracellular_0] + Na+ [extracellular_0] → L-Alanine [cytosol_0] + Na+ [cytosol_0]. Alanine Sodium symporter, encoded by Pseudomonas_E_sp._S8_bc07__testmultiplegenomes.RAST.CDS.3833.
- L-Tryptophan [extracellular_0] + H+ [extracellular_0] ⇌ L-Tryptophan [cytosol_0] + H+ [cytosol_0]. L-tryptophan transport in via proton symport (EC 2.A.3.1.-), encoded by Pseudomonas_E_sp._S8_bc07__testmultiplegenomes.RAST.CDS.2757.
- H2O [cytosol_0] + ATP [cytosol_0] + Sulfate [extracellular_0] → ADP [cytosol_0] + Phosphate [cytosol_0] + Sulfate [cytosol_0] + H+ [cytosol_0]. sulfate transporting ATPase (EC 3.6.3.25), encoded by Pseudomonas_E_sp._S8_bc07__testmultiplegenomes.RAST.CDS.4245 and (Pseudomonas_E_sp._S8_bc07__testmultiplegenomes.RAST.CDS.2643 or Pseudomonas_E_sp._S8_bc07__testmultiplegenomes.RAST.CDS.4247) and Pseudomonas_E_sp._S8_bc07__testmultiplegenomes.RAST.CDS.4244 and Pseudomonas_E_sp._S8_bc07__testmultiplegenomes.RAST.CDS.4243.
- H2O [cytosol_0] + ATP [cytosol_0] + fe3 [extracellular_0] → ADP [cytosol_0] + Phosphate [cytosol_0] + H+ [cytosol_0] + fe3 [cytosol_0]. ATP phosphohydrolase ferric ion transporting (EC 3.6.3.30, 7.2.2.e), encoded by Pseudomonas_E_sp._S8_bc07__testmultiplegenomes.RAST.CDS.3854.
- H+ [extracellular_0] + Myristic acid [extracellular_0] ⇌ H+ [cytosol_0] + Myristic acid [cytosol_0]. Tetradecanoate transport via proton symport, encoded by Pseudomonas_E_sp._S8_bc07__testmultiplegenomes.RAST.CDS.6798 or Pseudomonas_E_sp._S8_bc07__testmultiplegenomes.RAST.CDS.1009.
- H+ [extracellular_0] + D-Glucarate [extracellular_0] ⇌ H+ [cytosol_0] + D-Glucarate [cytosol_0]. D glucarate transport via proton symport reversible (EC 2.A.3.1.-), encoded by Pseudomonas_E_sp._S8_bc07__testmultiplegenomes.RAST.CDS.3531 or Pseudomonas_E_sp._S8_bc07__testmultiplegenomes.RAST.CDS.3530.
- H2O [cytosol_0] + ATP [cytosol_0] + Phosphonate [extracellular_0] → ADP [cytosol_0] + Phosphate [cytosol_0] + H+ [cytosol_0] + Phosphonate [cytosol_0]. phosphonate transporting ATPase (EC 3.6.3.28, 7.3.2.2), encoded by Pseudomonas_E_sp._S8_bc07__testmultiplegenomes.RAST.CDS.1733 or Pseudomonas_E_sp._S8_bc07__testmultiplegenomes.RAST.CDS.1732 or Pseudomonas_E_sp._S8_bc07__testmultiplegenomes.RAST.CDS.1734.
- Mn2+ [extracellular_0] + H+ [extracellular_0] → Mn2+ [cytosol_0] + H+ [cytosol_0]. manganese transport in via proton symport (EC 2.A.55.-.-), encoded by Pseudomonas_E_sp._S8_bc07__testmultiplegenomes.RAST.CDS.1953.
- Co2+ [cytosol_0] ⇌ Co2+ [extracellular_0]. cobalt (Co+2) transport via diffusion (extracellular to periplasm), encoded by Pseudomonas_E_sp._S8_bc07__testmultiplegenomes.RAST.CDS.872 or Pseudomonas_E_sp._S8_bc07__testmultiplegenomes.RAST.CDS.6159 or Pseudomonas_E_sp._S8_bc07__testmultiplegenomes.RAST.CDS.2449 or Pseudomonas_E_sp._S8_bc07__testmultiplegenomes.RAST.CDS.2405.
- H+ [extracellular_0] + Guanosine [extracellular_0] ⇌ H+ [cytosol_0] + Guanosine [cytosol_0]. Guanosine ion-coupled transport, encoded by Pseudomonas_E_sp._S8_bc07__testmultiplegenomes.RAST.CDS.2474.
- H2O [cytosol_0] + ATP [cytosol_0] + L-Methionine S-oxide [extracellular_0] → ADP [cytosol_0] + Phosphate [cytosol_0] + H+ [cytosol_0] + L-Methionine S-oxide [cytosol_0]. L-methionine S-oxide transport via ABC system, encoded by (Pseudomonas_E_sp._S8_bc07__testmultiplegenomes.RAST.CDS.1659 or Pseudomonas_E_sp._S8_bc07__testmultiplegenomes.RAST.CDS.4372 or Pseudomonas_E_sp._S8_bc07__testmultiplegenomes.RAST.CDS.4202 or Pseudomonas_E_sp._S8_bc07__testmultiplegenomes.RAST.CDS.4216) and (Pseudomonas_E_sp._S8_bc07__testmultiplegenomes.RAST.CDS.4373 or Pseudomonas_E_sp._S8_bc07__testmultiplegenomes.RAST.CDS.1657 or Pseudomonas_E_sp._S8_bc07__testmultiplegenomes.RAST.CDS.4205).
- H2O [cytosol_0] + ATP [cytosol_0] + Hg2+ [cytosol_0] → ADP [cytosol_0] + Phosphate [cytosol_0] + H+ [cytosol_0] + Hg2+ [extracellular_0]. Mercury (Hg+2) ABC transporter (periplasm), encoded by Pseudomonas_E_sp._S8_bc07__testmultiplegenomes.RAST.CDS.3701 or Pseudomonas_E_sp._S8_bc07__testmultiplegenomes.RAST.CDS.4910 or Pseudomonas_E_sp._S8_bc07__testmultiplegenomes.RAST.CDS.4532 or Pseudomonas_E_sp._S8_bc07__testmultiplegenomes.RAST.CDS.3700 or Pseudomonas_E_sp._S8_bc07__testmultiplegenomes.RAST.CDS.4509.
- H+ [extracellular_0] + Aminoethanol [extracellular_0] ⇌ H+ [cytosol_0] + Aminoethanol [cytosol_0]. ethanolamine transport in/out via proton symport (EC 2.A.3.5.-), encoded by Pseudomonas_E_sp._S8_bc07__testmultiplegenomes.RAST.CDS.5341 or Pseudomonas_E_sp._S8_bc07__testmultiplegenomes.RAST.CDS.5340 or Pseudomonas_E_sp._S8_bc07__testmultiplegenomes.RAST.CDS.6613.
- H+ [extracellular_0] + D-Malate [extracellular_0] ⇌ H+ [cytosol_0] + D-Malate [cytosol_0]. D-malate transport in via proton symport, encoded by Pseudomonas_E_sp._S8_bc07__testmultiplegenomes.RAST.CDS.6376.
- H2O [cytosol_0] + ATP [cytosol_0] + L-Cysteate [extracellular_0] → ADP [cytosol_0] + Phosphate [cytosol_0] + H+ [cytosol_0] + L-Cysteate [cytosol_0]. cysteate transport via ABC system, encoded by Pseudomonas_E_sp._S8_bc07__testmultiplegenomes.RAST.CDS.4230 and (Pseudomonas_E_sp._S8_bc07__testmultiplegenomes.RAST.CDS.1599 or Pseudomonas_E_sp._S8_bc07__testmultiplegenomes.RAST.CDS.2584 or Pseudomonas_E_sp._S8_bc07__testmultiplegenomes.RAST.CDS.4229).
- H2O [cytosol_0] + ATP [cytosol_0] + Carnitine [extracellular_0] → ADP [cytosol_0] + Phosphate [cytosol_0] + H+ [cytosol_0] + Carnitine [cytosol_0]. Carnitine-ABC transport, encoded by Pseudomonas_E_sp._S8_bc07__testmultiplegenomes.RAST.CDS.5053.
- H2O [cytosol_0] + ATP [cytosol_0] + L-Arginine [extracellular_0] → ADP [cytosol_0] + Phosphate [cytosol_0] + L-Arginine [cytosol_0] + H+ [cytosol_0]. ATP phosphohydrolase polar amino acid importing (EC 3.6.3.21, 3.A.1.3.-), encoded by (Pseudomonas_E_sp._S8_bc07__testmultiplegenomes.RAST.CDS.6199 or Pseudomonas_E_sp._S8_bc07__testmultiplegenomes.RAST.CDS.5601) or (Pseudomonas_E_sp._S8_bc07__testmultiplegenomes.RAST.CDS.6195 or Pseudomonas_E_sp._S8_bc07__testmultiplegenomes.RAST.CDS.3372 or Pseudomonas_E_sp._S8_bc07__testmultiplegenomes.RAST.CDS.1959) or Pseudomonas_E_sp._S8_bc07__testmultiplegenomes.RAST.CDS.6196 or Pseudomonas_E_sp._S8_bc07__testmultiplegenomes.RAST.CDS.6197.
- L-Arginine [extracellular_0] + Ornithine [cytosol_0] ⇌ L-Arginine [cytosol_0] + Ornithine [extracellular_0]. arginine/ornithine antiporter (periplasm), encoded by Pseudomonas_E_sp._S8_bc07__testmultiplegenomes.RAST.CDS.6079 or Pseudomonas_E_sp._S8_bc07__testmultiplegenomes.RAST.CDS.6080.
- H+ [extracellular_0] + L-Arginine [extracellular_0] ⇌ H+ [cytosol_0] + L-Arginine [cytosol_0]. ARGt2, encoded by unknown gene.
- H2O [cytosol_0] + ATP [cytosol_0] + Ornithine [extracellular_0] → ADP [cytosol_0] + Phosphate [cytosol_0] + Ornithine [cytosol_0] + H+ [cytosol_0]. ornithine transport via ABC system (EC 3.6.3.21), encoded by Pseudomonas_E_sp._S8_bc07__testmultiplegenomes.RAST.CDS.3097 or Pseudomonas_E_sp._S8_bc07__testmultiplegenomes.RAST.CDS.3098 or (Pseudomonas_E_sp._S8_bc07__testmultiplegenomes.RAST.CDS.6195 or Pseudomonas_E_sp._S8_bc07__testmultiplegenomes.RAST.CDS.1959 or Pseudomonas_E_sp._S8_bc07__testmultiplegenomes.RAST.CDS.3372) or (Pseudomonas_E_sp._S8_bc07__testmultiplegenomes.RAST.CDS.6199 or Pseudomonas_E_sp._S8_bc07__testmultiplegenomes.RAST.CDS.5601) or Pseudomonas_E_sp._S8_bc07__testmultiplegenomes.RAST.CDS.6196 or Pseudomonas_E_sp._S8_bc07__testmultiplegenomes.RAST.CDS.3102 or Pseudomonas_E_sp._S8_bc07__testmultiplegenomes.RAST.CDS.6197 or Pseudomonas_E_sp._S8_bc07__testmultiplegenomes.RAST.CDS.3099.
- H2O [cytosol_0] + ATP [cytosol_0] + MOPS [extracellular_0] → ADP [cytosol_0] + Phosphate [cytosol_0] + H+ [cytosol_0] + MOPS [cytosol_0]. MOPS transport via ABC system, encoded by (Pseudomonas_E_sp._S8_bc07__testmultiplegenomes.RAST.CDS.4229 or Pseudomonas_E_sp._S8_bc07__testmultiplegenomes.RAST.CDS.2584 or Pseudomonas_E_sp._S8_bc07__testmultiplegenomes.RAST.CDS.1599) and Pseudomonas_E_sp._S8_bc07__testmultiplegenomes.RAST.CDS.4230.
- 0.5 O2 [cytosol_0] + 2 H+ [cytosol_0] + Menaquinol 8 [cytosol_0] → H2O [cytosol_0] + 2 H+ [extracellular_0] + Menaquinone 8 [cytosol_0]. cytochrome oxidase bd (menaquinol-8: 2 protons) (periplasm), encoded by (Pseudomonas_E_sp._S8_bc07__testmultiplegenomes.RAST.CDS.1588 or Pseudomonas_E_sp._S8_bc07__testmultiplegenomes.RAST.CDS.5452) or Pseudomonas_E_sp._S8_bc07__testmultiplegenomes.RAST.CDS.2621 or Pseudomonas_E_sp._S8_bc07__testmultiplegenomes.RAST.CDS.5736 or (Pseudomonas_E_sp._S8_bc07__testmultiplegenomes.RAST.CDS.5734 or Pseudomonas_E_sp._S8_bc07__testmultiplegenomes.RAST.CDS.5733) or (Pseudomonas_E_sp._S8_bc07__testmultiplegenomes.RAST.CDS.1589 or Pseudomonas_E_sp._S8_bc07__testmultiplegenomes.RAST.CDS.5451) or Pseudomonas_E_sp._S8_bc07__testmultiplegenomes.RAST.CDS.5683 or Pseudomonas_E_sp._S8_bc07__testmultiplegenomes.RAST.CDS.5732 or Pseudomonas_E_sp._S8_bc07__testmultiplegenomes.RAST.CDS.5735 or Pseudomonas_E_sp._S8_bc07__testmultiplegenomes.RAST.CDS.5682.
- H2O [cytosol_0] + ATP [cytosol_0] + D-Ribose [extracellular_0] → ADP [cytosol_0] + Phosphate [cytosol_0] + H+ [cytosol_0] + D-Ribose [cytosol_0]. monosaccharide transporting ATPase (EC 3.6.3.17), encoded by (Pseudomonas_E_sp._S8_bc07__testmultiplegenomes.RAST.CDS.2142 or Pseudomonas_E_sp._S8_bc07__testmultiplegenomes.RAST.CDS.2141) or Pseudomonas_E_sp._S8_bc07__testmultiplegenomes.RAST.CDS.2144 or (Pseudomonas_E_sp._S8_bc07__testmultiplegenomes.RAST.CDS.2138 or Pseudomonas_E_sp._S8_bc07__testmultiplegenomes.RAST.CDS.2137) or Pseudomonas_E_sp._S8_bc07__testmultiplegenomes.RAST.CDS.2143.
- H2O [cytosol_0] + ATP [cytosol_0] + Sulfoacetate [extracellular_0] → ADP [cytosol_0] + Phosphate [cytosol_0] + H+ [cytosol_0] + Sulfoacetate [cytosol_0]. sulfoacetate transport via ABC system, encoded by (Pseudomonas_E_sp._S8_bc07__testmultiplegenomes.RAST.CDS.4861 or Pseudomonas_E_sp._S8_bc07__testmultiplegenomes.RAST.CDS.1059) or ((Pseudomonas_E_sp._S8_bc07__testmultiplegenomes.RAST.CDS.4229 or Pseudomonas_E_sp._S8_bc07__testmultiplegenomes.RAST.CDS.2584 or Pseudomonas_E_sp._S8_bc07__testmultiplegenomes.RAST.CDS.1599) and Pseudomonas_E_sp._S8_bc07__testmultiplegenomes.RAST.CDS.4230) or (Pseudomonas_E_sp._S8_bc07__testmultiplegenomes.RAST.CDS.4864 or Pseudomonas_E_sp._S8_bc07__testmultiplegenomes.RAST.CDS.4865 or Pseudomonas_E_sp._S8_bc07__testmultiplegenomes.RAST.CDS.4863) or Pseudomonas_E_sp._S8_bc07__testmultiplegenomes.RAST.CDS.4866.
- 0.5 O2 [cytosol_0] + 6 H+ [cytosol_0] + 2 Cytochrome c2+ [cytosol_0] → H2O [cytosol_0] + 4 H+ [extracellular_0] + 2 Cytochrome c3+ [cytosol_0]. cytochrome-c oxidase (H+/e- = 2) (EC 1.9.3.1), encoded by Pseudomonas_E_sp._S8_bc07__testmultiplegenomes.RAST.CDS.4361 and Pseudomonas_E_sp._S8_bc07__testmultiplegenomes.RAST.CDS.4360 and (Pseudomonas_E_sp._S8_bc07__testmultiplegenomes.RAST.CDS.4365 or Pseudomonas_E_sp._S8_bc07__testmultiplegenomes.RAST.CDS.4364).
- H2O [cytosol_0] + ATP [cytosol_0] + H2S2O3 [extracellular_0] → ADP [cytosol_0] + Phosphate [cytosol_0] + H+ [cytosol_0] + H2S2O3 [cytosol_0]. thiosulfate transport via ABC system (EC 3.6.3.25, 7.3.2.d), encoded by Pseudomonas_E_sp._S8_bc07__testmultiplegenomes.RAST.CDS.4243 or (Pseudomonas_E_sp._S8_bc07__testmultiplegenomes.RAST.CDS.2643 or Pseudomonas_E_sp._S8_bc07__testmultiplegenomes.RAST.CDS.4247).
- H+ [extracellular_0] + L-Tyrosine [extracellular_0] ⇌ H+ [cytosol_0] + L-Tyrosine [cytosol_0]. TYRt6 (EC 2.A.3.1.-), encoded by Pseudomonas_E_sp._S8_bc07__testmultiplegenomes.RAST.CDS.2757.
- H2O [cytosol_0] + ATP [cytosol_0] + L-Isoleucine [extracellular_0] → ADP [cytosol_0] + Phosphate [cytosol_0] + H+ [cytosol_0] + L-Isoleucine [cytosol_0]. nonpolar amino acid transporting ATPase (EC 3.6.3.22), encoded by Pseudomonas_E_sp._S8_bc07__testmultiplegenomes.RAST.CDS.3054 or (Pseudomonas_E_sp._S8_bc07__testmultiplegenomes.RAST.CDS.3056 or Pseudomonas_E_sp._S8_bc07__testmultiplegenomes.RAST.CDS.3055) or Pseudomonas_E_sp._S8_bc07__testmultiplegenomes.RAST.CDS.3052 or Pseudomonas_E_sp._S8_bc07__testmultiplegenomes.RAST.CDS.3053 or Pseudomonas_E_sp._S8_bc07__testmultiplegenomes.RAST.CDS.3057.
- L-Isoleucine [extracellular_0] + H+ [extracellular_0] ⇌ H+ [cytosol_0] + L-Isoleucine [cytosol_0]. Branched chain amino acid:H+ symporter (Isoleucine), encoded by unknown gene.
- H2O [cytosol_0] + ATP [cytosol_0] + Vitamin B12 [extracellular_0] → ADP [cytosol_0] + Phosphate [cytosol_0] + H+ [cytosol_0] + Vitamin B12 [cytosol_0]. Vitamin ABC transport, encoded by Pseudomonas_E_sp._S8_bc07__testmultiplegenomes.RAST.CDS.5319.
- H+ [extracellular_0] + Choline [extracellular_0] ⇌ H+ [cytosol_0] + Choline [cytosol_0]. choline transport via proton symport (periplasm), encoded by Pseudomonas_E_sp._S8_bc07__testmultiplegenomes.RAST.CDS.5037 or Pseudomonas_E_sp._S8_bc07__testmultiplegenomes.RAST.CDS.4190.
- H2O [cytosol_0] + ATP [cytosol_0] + methanesulfonate [extracellular_0] → ADP [cytosol_0] + Phosphate [cytosol_0] + H+ [cytosol_0] + methanesulfonate [cytosol_0]. methanesulfonate transport via ABC system, encoded by (Pseudomonas_E_sp._S8_bc07__testmultiplegenomes.RAST.CDS.1059 or Pseudomonas_E_sp._S8_bc07__testmultiplegenomes.RAST.CDS.4861) or ((Pseudomonas_E_sp._S8_bc07__testmultiplegenomes.RAST.CDS.4229 or Pseudomonas_E_sp._S8_bc07__testmultiplegenomes.RAST.CDS.2584 or Pseudomonas_E_sp._S8_bc07__testmultiplegenomes.RAST.CDS.1599) and Pseudomonas_E_sp._S8_bc07__testmultiplegenomes.RAST.CDS.4230) or (Pseudomonas_E_sp._S8_bc07__testmultiplegenomes.RAST.CDS.4864 or Pseudomonas_E_sp._S8_bc07__testmultiplegenomes.RAST.CDS.4865 or Pseudomonas_E_sp._S8_bc07__testmultiplegenomes.RAST.CDS.4863) or Pseudomonas_E_sp._S8_bc07__testmultiplegenomes.RAST.CDS.4866.
- H+ [extracellular_0] + Uracil [extracellular_0] ⇌ H+ [cytosol_0] + Uracil [cytosol_0]. Uracil permease (EC 2.A.40.-.-), encoded by Pseudomonas_E_sp._S8_bc07__testmultiplegenomes.RAST.CDS.467 or Pseudomonas_E_sp._S8_bc07__testmultiplegenomes.RAST.CDS.5641 or Pseudomonas_E_sp._S8_bc07__testmultiplegenomes.RAST.CDS.5641.
- H2O [cytosol_0] + ATP [cytosol_0] + L-Glutamine [extracellular_0] → ADP [cytosol_0] + Phosphate [cytosol_0] + L-Glutamine [cytosol_0] + H+ [cytosol_0]. ATP phosphohydrolase polar amino acid importing (EC 3.6.3.21, 7.4.2.1), encoded by Pseudomonas_E_sp._S8_bc07__testmultiplegenomes.RAST.CDS.4815.
- L-Glutamine [extracellular_0] + H+ [extracellular_0] ⇌ H+ [cytosol_0] + L-Glutamine [cytosol_0]. L-glutamine reversible transport via proton symport, encoded by unknown gene.
- H2O [cytosol_0] + ATP [cytosol_0] + L-Valine [extracellular_0] → ADP [cytosol_0] + Phosphate [cytosol_0] + H+ [cytosol_0] + L-Valine [cytosol_0]. nonpolar amino acid transporting ATPase (EC 3.6.3.22), encoded by Pseudomonas_E_sp._S8_bc07__testmultiplegenomes.RAST.CDS.3054 or (Pseudomonas_E_sp._S8_bc07__testmultiplegenomes.RAST.CDS.3055 or Pseudomonas_E_sp._S8_bc07__testmultiplegenomes.RAST.CDS.3056) or Pseudomonas_E_sp._S8_bc07__testmultiplegenomes.RAST.CDS.3052 or Pseudomonas_E_sp._S8_bc07__testmultiplegenomes.RAST.CDS.3053 or Pseudomonas_E_sp._S8_bc07__testmultiplegenomes.RAST.CDS.3057.
- L-Valine [extracellular_0] + H+ [extracellular_0] ⇌ H+ [cytosol_0] + L-Valine [cytosol_0]. L-valine transport in via proton symport, encoded by unknown gene.
- H+ [extracellular_0] + ocdca [extracellular_0] ⇌ H+ [cytosol_0] + ocdca [cytosol_0]. Octadecanoate transport via proton symport, encoded by Pseudomonas_E_sp._S8_bc07__testmultiplegenomes.RAST.CDS.6798 or Pseudomonas_E_sp._S8_bc07__testmultiplegenomes.RAST.CDS.1009.
- Methanol [extracellular_0] ⇌ Methanol [cytosol_0]. Methanol diffusion, encoded by unknown gene.
- K+ [cytosol_0] → K+ [extracellular_0]. Potassium uptake (EC 1.A.1.-.-), encoded by Pseudomonas_E_sp._S8_bc07__testmultiplegenomes.RAST.CDS.5290 or Pseudomonas_E_sp._S8_bc07__testmultiplegenomes.RAST.CDS.2510 or Pseudomonas_E_sp._S8_bc07__testmultiplegenomes.RAST.CDS.1616 or Pseudomonas_E_sp._S8_bc07__testmultiplegenomes.RAST.CDS.5291 or Pseudomonas_E_sp._S8_bc07__testmultiplegenomes.RAST.CDS.2509.
- L-Phenylalanine [extracellular_0] + H+ [extracellular_0] ⇌ L-Phenylalanine [cytosol_0] + H+ [cytosol_0]. PHEt6 (EC 2.A.3.1.-), encoded by Pseudomonas_E_sp._S8_bc07__testmultiplegenomes.RAST.CDS.2757.
- H+ [extracellular_0] + L-Malate [extracellular_0] ⇌ H+ [cytosol_0] + L-Malate [cytosol_0]. Maltose permease MAL31 (EC 2.A.56.-.-), encoded by Pseudomonas_E_sp._S8_bc07__testmultiplegenomes.RAST.CDS.5468.
- H2O [cytosol_0] + ATP [cytosol_0] + D-Glucose [extracellular_0] → ADP [cytosol_0] + Phosphate [cytosol_0] + D-Glucose [cytosol_0] + H+ [cytosol_0]. D-Glucose-ABC transport (EC 7.5.2.-), encoded by Pseudomonas_E_sp._S8_bc07__testmultiplegenomes.RAST.CDS.6100.
- H2O [cytosol_0] + D-Glucose [cytosol_0] + Ubiquinone-8 [extracellular_0] → H+ [cytosol_0] + GLCN [cytosol_0] + Ubiquinol-8 [extracellular_0]. Glucose dehydrogenase (ubiquinone-8 as acceptor) (periplasm), encoded by Pseudomonas_E_sp._S8_bc07__testmultiplegenomes.RAST.CDS.869 or Pseudomonas_E_sp._S8_bc07__testmultiplegenomes.RAST.CDS.5865.
- H+ [extracellular_0] + Adenine [extracellular_0] ⇌ H+ [cytosol_0] + Adenine [cytosol_0]. adenine transport in via proton symport, encoded by Pseudomonas_E_sp._S8_bc07__testmultiplegenomes.RAST.CDS.2474.
- H2O [cytosol_0] + ATP [cytosol_0] + L-Cystine [extracellular_0] ⇌ ADP [cytosol_0] + Phosphate [cytosol_0] + H+ [cytosol_0] + L-Cystine [cytosol_0]. L-cystine transport via ABC system (EC 3.A.1.3.-), encoded by Pseudomonas_E_sp._S8_bc07__testmultiplegenomes.RAST.CDS.4195 or Pseudomonas_E_sp._S8_bc07__testmultiplegenomes.RAST.CDS.4194 or Pseudomonas_E_sp._S8_bc07__testmultiplegenomes.RAST.CDS.4196.
- H2O [cytosol_0] + ATP [cytosol_0] + Glycerol [extracellular_0] → ADP [cytosol_0] + Phosphate [cytosol_0] + H+ [cytosol_0] + Glycerol [cytosol_0]. TRANS-RXNAVI-26732, encoded by (Pseudomonas_E_sp._S8_bc07__testmultiplegenomes.RAST.CDS.255 or Pseudomonas_E_sp._S8_bc07__testmultiplegenomes.RAST.CDS.254) or Pseudomonas_E_sp._S8_bc07__testmultiplegenomes.RAST.CDS.256 or Pseudomonas_E_sp._S8_bc07__testmultiplegenomes.RAST.CDS.260 or Pseudomonas_E_sp._S8_bc07__testmultiplegenomes.RAST.CDS.257 or Pseudomonas_E_sp._S8_bc07__testmultiplegenomes.RAST.CDS.258.
- H2O [cytosol_0] + ATP [cytosol_0] + Calomide [extracellular_0] → ADP [cytosol_0] + Phosphate [cytosol_0] + H+ [cytosol_0] + Calomide [cytosol_0]. Adenosylcobalamin transport via ABC system (periplasm) (EC 3.6.3.33), encoded by Pseudomonas_E_sp._S8_bc07__testmultiplegenomes.RAST.CDS.5319.
- H2O [cytosol_0] + ATP [cytosol_0] + Ala-Ala [extracellular_0] → ADP [cytosol_0] + Phosphate [cytosol_0] + H+ [cytosol_0] + Ala-Ala [cytosol_0]. D-alanyl-D-alanine (DalaDala) transport via ABC system (periplasm) (EC 3.6.3.23), encoded by Pseudomonas_E_sp._S8_bc07__testmultiplegenomes.RAST.CDS.3547 or Pseudomonas_E_sp._S8_bc07__testmultiplegenomes.RAST.CDS.3549 or (Pseudomonas_E_sp._S8_bc07__testmultiplegenomes.RAST.CDS.3543 or Pseudomonas_E_sp._S8_bc07__testmultiplegenomes.RAST.CDS.3545 or Pseudomonas_E_sp._S8_bc07__testmultiplegenomes.RAST.CDS.3542) or Pseudomonas_E_sp._S8_bc07__testmultiplegenomes.RAST.CDS.3546 or Pseudomonas_E_sp._S8_bc07__testmultiplegenomes.RAST.CDS.3548.
- 2 H+ [extracellular_0] + LITHIUM ION [cytosol_0] ⇌ 2 H+ [cytosol_0] + LITHIUM ION [extracellular_0]. Li+:proton antiport, encoded by Pseudomonas_E_sp._S8_bc07__testmultiplegenomes.RAST.CDS.841.
- H+ [extracellular_0] + L-Asparagine [extracellular_0] ⇌ L-Asparagine [cytosol_0] + H+ [cytosol_0]. L-asparagine transport in via proton symport, encoded by unknown gene.
- Folate [extracellular_0] + H+ [extracellular_0] ⇌ Folate [cytosol_0] + H+ [cytosol_0]. folate transport via proton simport, encoded by unknown gene.
- Pyridoxal [extracellular_0] ⇌ Pyridoxal [cytosol_0]. Pyridoxal transport, encoded by unknown gene.
- H+ [extracellular_0] + Riboflavin [extracellular_0] ⇌ H+ [cytosol_0] + Riboflavin [cytosol_0]. riboflavin transport in via proton symport, encoded by unknown gene.
- BIOT [extracellular_0] + H+ [extracellular_0] ⇌ H+ [cytosol_0] + BIOT [cytosol_0]. Biotin uptake, encoded by unknown gene.
- L-Cysteine [extracellular_0] + H+ [extracellular_0] ⇌ L-Cysteine [cytosol_0] + H+ [cytosol_0]. L-cysteine reversible transport via proton symport, encoded by unknown gene.
- H+ [extracellular_0] + S-Adenosyl-L-methionine [extracellular_0] ⇌ H+ [cytosol_0] + S-Adenosyl-L-methionine [cytosol_0]. S adenosylmethionine permease SAM3, encoded by unknown gene.
- Niacin [extracellular_0] ⇌ Niacin [cytosol_0]. Nicotinate transport Plasma membrane, encoded by unknown gene.
- H+ [extracellular_0] + Glycine [extracellular_0] ⇌ Glycine [cytosol_0] + H+ [cytosol_0]. glycine transport in/out via proton symport (EC 2.A.3.1.-), encoded by unknown gene.
- PAN [extracellular_0] + H+ [extracellular_0] ⇌ H+ [cytosol_0] + PAN [cytosol_0]. Pantothenate reversible transport via proton symport, encoded by unknown gene.
- L-Threonine [extracellular_0] + H+ [extracellular_0] ⇌ H+ [cytosol_0] + L-Threonine [cytosol_0]. THRt2, encoded by unknown gene.
- H+ [cytosol_0] + 2 Cl- [extracellular_0] → 2 Cl- [cytosol_0] + H+ [extracellular_0]. Chlorideproton antiport, encoded by unknown gene.
- H2O [cytosol_0] + ATP [cytosol_0] + Cu2+ [cytosol_0] → ADP [cytosol_0] + Phosphate [cytosol_0] + Cu2+ [extracellular_0] + H+ [cytosol_0]. Copper transporting ATPase (EC 3.6.3.-, 3.6.3.4, 3.A.3.-.-), encoded by Pseudomonas_E_sp._S8_bc07__testmultiplegenomes.RAST.CDS.3701 or Pseudomonas_E_sp._S8_bc07__testmultiplegenomes.RAST.CDS.4910 or Pseudomonas_E_sp._S8_bc07__testmultiplegenomes.RAST.CDS.2352 or Pseudomonas_E_sp._S8_bc07__testmultiplegenomes.RAST.CDS.2351 or Pseudomonas_E_sp._S8_bc07__testmultiplegenomes.RAST.CDS.4509 or Pseudomonas_E_sp._S8_bc07__testmultiplegenomes.RAST.CDS.3700 or Pseudomonas_E_sp._S8_bc07__testmultiplegenomes.RAST.CDS.4532.
- H2O [cytosol_0] + ATP [cytosol_0] + Cu2+ [extracellular_0] → ADP [cytosol_0] + Phosphate [cytosol_0] + Cu2+ [cytosol_0] + H+ [cytosol_0]. Copper transport via ABC system, encoded by Pseudomonas_E_sp._S8_bc07__testmultiplegenomes.RAST.CDS.4532 or Pseudomonas_E_sp._S8_bc07__testmultiplegenomes.RAST.CDS.3700 or Pseudomonas_E_sp._S8_bc07__testmultiplegenomes.RAST.CDS.2351 or Pseudomonas_E_sp._S8_bc07__testmultiplegenomes.RAST.CDS.4509 or Pseudomonas_E_sp._S8_bc07__testmultiplegenomes.RAST.CDS.3701 or Pseudomonas_E_sp._S8_bc07__testmultiplegenomes.RAST.CDS.4910 or Pseudomonas_E_sp._S8_bc07__testmultiplegenomes.RAST.CDS.2352.
- L-Proline [extracellular_0] + Na+ [extracellular_0] ⇌ L-Proline [cytosol_0] + Na+ [cytosol_0]. Na plus Proline L symporter, encoded by Pseudomonas_E_sp._S8_bc07__testmultiplegenomes.RAST.CDS.3953.
- L-Proline [cytosol_0] → L-Proline [extracellular_0]. L-proline transport via diffusion (extracellular to periplasm), encoded by Pseudomonas_E_sp._S8_bc07__testmultiplegenomes.RAST.CDS.4640 or Pseudomonas_E_sp._S8_bc07__testmultiplegenomes.RAST.CDS.1004 or Pseudomonas_E_sp._S8_bc07__testmultiplegenomes.RAST.CDS.5593.
- H2O [cytosol_0] + ATP [cytosol_0] + L-Proline [extracellular_0] → ADP [cytosol_0] + Phosphate [cytosol_0] + H+ [cytosol_0] + L-Proline [cytosol_0]. nonpolar amino acid transporting ATPase (EC 3.6.3.22), encoded by (Pseudomonas_E_sp._S8_bc07__testmultiplegenomes.RAST.CDS.539 or Pseudomonas_E_sp._S8_bc07__testmultiplegenomes.RAST.CDS.4065 or Pseudomonas_E_sp._S8_bc07__testmultiplegenomes.RAST.CDS.6129) or Pseudomonas_E_sp._S8_bc07__testmultiplegenomes.RAST.CDS.4064 or Pseudomonas_E_sp._S8_bc07__testmultiplegenomes.RAST.CDS.4063.
- H+ [cytosol_0] + L-Proline [cytosol_0] → H+ [extracellular_0] + L-Proline [extracellular_0]. L-proline transport in via proton symport, encoded by Pseudomonas_E_sp._S8_bc07__testmultiplegenomes.RAST.CDS.5593 or Pseudomonas_E_sp._S8_bc07__testmultiplegenomes.RAST.CDS.1004 or Pseudomonas_E_sp._S8_bc07__testmultiplegenomes.RAST.CDS.4640.
- L-Glutamate [extracellular_0] + Na+ [extracellular_0] ⇌ L-Glutamate [cytosol_0] + Na+ [cytosol_0]. Na plus glutamate symport, encoded by Pseudomonas_E_sp._S8_bc07__testmultiplegenomes.RAST.CDS.4712.
- L-Glutamate [cytosol_0] + H+ [cytosol_0] → L-Glutamate [extracellular_0] + H+ [extracellular_0]. GLUt2, encoded by Pseudomonas_E_sp._S8_bc07__testmultiplegenomes.RAST.CDS.4398 or Pseudomonas_E_sp._S8_bc07__testmultiplegenomes.RAST.CDS.4398.
- H2O [cytosol_0] + ATP [cytosol_0] + L-Glutamate [extracellular_0] → ADP [cytosol_0] + Phosphate [cytosol_0] + L-Glutamate [cytosol_0] + H+ [cytosol_0]. ATP phosphohydrolase polar amino acid importing (EC 3.6.3.21), encoded by Pseudomonas_E_sp._S8_bc07__testmultiplegenomes.RAST.CDS.5899 or (Pseudomonas_E_sp._S8_bc07__testmultiplegenomes.RAST.CDS.5902 or Pseudomonas_E_sp._S8_bc07__testmultiplegenomes.RAST.CDS.5901) or Pseudomonas_E_sp._S8_bc07__testmultiplegenomes.RAST.CDS.5900 or (Pseudomonas_E_sp._S8_bc07__testmultiplegenomes.RAST.CDS.5903 or Pseudomonas_E_sp._S8_bc07__testmultiplegenomes.RAST.CDS.4980).
- H2O [cytosol_0] + ATP [cytosol_0] + Zn2+ [extracellular_0] → ADP [cytosol_0] + Phosphate [cytosol_0] + Zn2+ [cytosol_0] + H+ [cytosol_0]. zinc transport via ABC system (EC 3.A.1.15.-, 7.2.2.s), encoded by (Pseudomonas_E_sp._S8_bc07__testmultiplegenomes.RAST.CDS.4583 or Pseudomonas_E_sp._S8_bc07__testmultiplegenomes.RAST.CDS.4379) or (Pseudomonas_E_sp._S8_bc07__testmultiplegenomes.RAST.CDS.4585 or Pseudomonas_E_sp._S8_bc07__testmultiplegenomes.RAST.CDS.4377 or Pseudomonas_E_sp._S8_bc07__testmultiplegenomes.RAST.CDS.4584) or (Pseudomonas_E_sp._S8_bc07__testmultiplegenomes.RAST.CDS.4586 or Pseudomonas_E_sp._S8_bc07__testmultiplegenomes.RAST.CDS.4378).
- Zn2+ [cytosol_0] + H+ [extracellular_0] + K+ [extracellular_0] ⇌ Zn2+ [extracellular_0] + H+ [cytosol_0] + K+ [cytosol_0]. ZN2t4, encoded by Pseudomonas_E_sp._S8_bc07__testmultiplegenomes.RAST.CDS.1613 or Pseudomonas_E_sp._S8_bc07__testmultiplegenomes.RAST.CDS.4534 or Pseudomonas_E_sp._S8_bc07__testmultiplegenomes.RAST.CDS.4506.
- H2O [cytosol_0] + ATP [cytosol_0] + Spermidine [extracellular_0] → ADP [cytosol_0] + Phosphate [cytosol_0] + H+ [cytosol_0] + Spermidine [cytosol_0]. spermidine transport via ABC system (EC 3.6.3.31), encoded by ((Pseudomonas_E_sp._S8_bc07__testmultiplegenomes.RAST.CDS.4878 or Pseudomonas_E_sp._S8_bc07__testmultiplegenomes.RAST.CDS.1903) and (Pseudomonas_E_sp._S8_bc07__testmultiplegenomes.RAST.CDS.1904 or Pseudomonas_E_sp._S8_bc07__testmultiplegenomes.RAST.CDS.4879 or Pseudomonas_E_sp._S8_bc07__testmultiplegenomes.RAST.CDS.1905) and (Pseudomonas_E_sp._S8_bc07__testmultiplegenomes.RAST.CDS.1906 or Pseudomonas_E_sp._S8_bc07__testmultiplegenomes.RAST.CDS.4880)) or (Pseudomonas_E_sp._S8_bc07__testmultiplegenomes.RAST.CDS.666 or Pseudomonas_E_sp._S8_bc07__testmultiplegenomes.RAST.CDS.5186 or Pseudomonas_E_sp._S8_bc07__testmultiplegenomes.RAST.CDS.5606) or (Pseudomonas_E_sp._S8_bc07__testmultiplegenomes.RAST.CDS.5184 or Pseudomonas_E_sp._S8_bc07__testmultiplegenomes.RAST.CDS.665 or Pseudomonas_E_sp._S8_bc07__testmultiplegenomes.RAST.CDS.5605) or (Pseudomonas_E_sp._S8_bc07__testmultiplegenomes.RAST.CDS.5183 or Pseudomonas_E_sp._S8_bc07__testmultiplegenomes.RAST.CDS.5608 or Pseudomonas_E_sp._S8_bc07__testmultiplegenomes.RAST.CDS.668) or (Pseudomonas_E_sp._S8_bc07__testmultiplegenomes.RAST.CDS.5185 or Pseudomonas_E_sp._S8_bc07__testmultiplegenomes.RAST.CDS.5607 or Pseudomonas_E_sp._S8_bc07__testmultiplegenomes.RAST.CDS.667).
- Spermidine [cytosol_0] + H+ [extracellular_0] ⇌ H+ [cytosol_0] + Spermidine [extracellular_0]. spermidine transport in via proton antiport, encoded by unknown gene.
- H2O [cytosol_0] + ATP [cytosol_0] + L-Lysine [extracellular_0] → ADP [cytosol_0] + Phosphate [cytosol_0] + L-Lysine [cytosol_0] + H+ [cytosol_0]. ATP phosphohydrolase polar amino acid importing (EC 3.6.3.21), encoded by Pseudomonas_E_sp._S8_bc07__testmultiplegenomes.RAST.CDS.3097 or Pseudomonas_E_sp._S8_bc07__testmultiplegenomes.RAST.CDS.3098 or Pseudomonas_E_sp._S8_bc07__testmultiplegenomes.RAST.CDS.3102 or Pseudomonas_E_sp._S8_bc07__testmultiplegenomes.RAST.CDS.3099.
- L-Lysine [cytosol_0] + H+ [extracellular_0] ⇌ L-Lysine [extracellular_0] + H+ [cytosol_0]. L lysine transport out via proton antiport reversible, encoded by Pseudomonas_E_sp._S8_bc07__testmultiplegenomes.RAST.CDS.546 or Pseudomonas_E_sp._S8_bc07__testmultiplegenomes.RAST.CDS.761 or Pseudomonas_E_sp._S8_bc07__testmultiplegenomes.RAST.CDS.1574 or Pseudomonas_E_sp._S8_bc07__testmultiplegenomes.RAST.CDS.549 or Pseudomonas_E_sp._S8_bc07__testmultiplegenomes.RAST.CDS.2578 or Pseudomonas_E_sp._S8_bc07__testmultiplegenomes.RAST.CDS.5889 or Pseudomonas_E_sp._S8_bc07__testmultiplegenomes.RAST.CDS.1210.
- H2O [cytosol_0] + ATP [cytosol_0] + Mg [extracellular_0] → ADP [cytosol_0] + Phosphate [cytosol_0] + H+ [cytosol_0] + Mg [cytosol_0]. Mg2 plus importing ATPase (EC 3.6.3.2, 7.2.2.m), encoded by unknown gene.
- Mg [cytosol_0] ⇌ Mg [extracellular_0]. magnesium transport in/out via permease (no H+) (EC 1.A.35.-.-), encoded by Pseudomonas_E_sp._S8_bc07__testmultiplegenomes.RAST.CDS.2405 or Pseudomonas_E_sp._S8_bc07__testmultiplegenomes.RAST.CDS.872 or Pseudomonas_E_sp._S8_bc07__testmultiplegenomes.RAST.CDS.6159 or Pseudomonas_E_sp._S8_bc07__testmultiplegenomes.RAST.CDS.2449.